Bifidobacterium_SEED_model (itsamit/BovineGut): Drug metabolism - cytochrome P450
Organism: an organism or community that the file does not name
3 reactions and 1 gene.
The model file names no subsystems; reactions are grouped by the subsystem or pathway that their identifiers have in BiGG, VMH, KEGG or MetaCyc, so a group may be only a fragment of its pathway.

- NAD + 4-Hydroxy-5-phenyltetrahydro-1,3-oxazin-2-one <=> NADH + H+ + 5-Phenyl-1,3-oxazinane-2,4-dione in the cytosol_0. 4-hydroxy-5-phenyltetrahydro-1,3-oxazin-2-one:NAD+ oxidoreductase (EC 1.1.1.1), encoded by fig|6666666.1104739.peg.953.
- NADH + H+ + Aldophosphamide <=> NAD + Alcophosphamide in the cytosol_0. alcophosphamide:NAD+ oxidoreductase (EC 1.1.1.1), encoded by fig|6666666.1104739.peg.953.
- NAD + 2-Phenyl-1,3-propanediol monocarbamate <=> NADH + H+ + 3-Carbamoyl-2-phenylpropionaldehyde in the cytosol_0. 2-phenyl-1,3-propanediol monocarbamate:NAD+ oxidoreductase (EC 1.1.1.1), encoded by fig|6666666.1104739.peg.953.